De Novo Triacylglycerol Biosynthesis TG(14:1(9Z)/20:0/20:4(8Z,11Z,14Z,17Z)) (SMP0073346, PW074362)

Organism: Bos taurus
Category: Metabolic

Reactions:
1. NADH + Dihydroxyacetone phosphate + Hydrogen Ion => NAD + Glycerol 3-phosphate; enzyme: Glycerol-3-phosphate dehydrogenase [NAD(+)], cytoplasmic (GPD1)
2. Myristoleoyl-CoA + Glycerol 3-phosphate => Coenzyme A + LPA(14:1(9Z)/0:0); enzyme: Dihydroxyacetone phosphate acyltransferase (GNPAT)
3. Transport: LPA(14:1(9Z)/0:0) [Mitochondrial Outer Membrane] => LPA(14:1(9Z)/0:0) [Endoplasmic Reticulum Membrane]
4. Eicosanoyl-CoA + LPA(14:1(9Z)/0:0) => Coenzyme A + PA(14:1(9Z)/20:0); enzyme: 1-acyl-sn-glycerol-3-phosphate acyltransferase alpha (AGPAT1)
5. PA(14:1(9Z)/20:0) + Water => DG(14:1(9Z)/20:0/0:0) + Phosphate; enzyme: Lipin 1 (LPIN1)
6. DG(14:1(9Z)/20:0/0:0) + Eicosatetraenoyl-CoA => Coenzyme A + TG(14:1(9Z)/20:0/20:4(8Z,11Z,14Z,17Z)); enzyme: Diacylglycerol O-acyltransferase 1 (DGAT1)

Linked pathways:
Glycolysis via Dihydroxyacetone phosphate

Proteins:
Glycerol-3-phosphate dehydrogenase [NAD(+)], cytoplasmic (GPD1, Q5EA88); Dihydroxyacetone phosphate acyltransferase (GNPAT, A4IF87); Lipin 1 (LPIN1, E1BPE8); Diacylglycerol O-acyltransferase 1 (DGAT1, Q8MK44); 1-acyl-sn-glycerol-3-phosphate acyltransferase alpha (AGPAT1, Q95JH2)

Metabolites:
Coenzyme A; DG(14:1(9Z)/20:0/0:0); Dihydroxyacetone phosphate; Eicosanoyl-CoA; Eicosatetraenoyl-CoA; Glycerol 3-phosphate; Hydrogen Ion; LPA(14:1(9Z)/0:0); Myristoleoyl-CoA; NAD; NADH; PA(14:1(9Z)/20:0); Phosphate; TG(14:1(9Z)/20:0/20:4(8Z,11Z,14Z,17Z)); Water

Summary:
A triglyceride (TG, triacylglycerol, TAG, or triacylglyceride) is an ester derived from glycerol and three fatty acids. Triglycerides are the main constituents of body fat in humans and other animals, as well as vegetable fat. They are also present in the blood to enable the bidirectional transference of adipose fat and blood glucose from the liver, and are a major component of human skin oils (Wikipedia). De novo biosynthesis of triglycerides is also known as the phosphatidic acid pathway, and it is mainly associated with the liver and adipose tissue. All membrane-localized enzymes are coloured dark green in the image. First, dihydroxyacetone phosphate (or glycerone phosphate) from glycolysis is used by the cytosolic enzyme glycerol-3-phosphate dehydrogenase [NAD(+)] to synthesize sn-glycerol 3-phosphate. Second, the mitochondrial outer membrane enzyme glycerol-3-phosphate acyltransferase esterifies an acyl-group to the sn-1 position of sn-glycerol 3-phosphate to form 1-acyl-sn-glycerol 3-phosphate (lysophosphatidic acid or LPA). The next three steps are localized to the endoplasmic reticulum membrane. The enzyme 1-acyl-sn-glycerol-3-phosphate acyltransferase converts LPA into phosphatidic acid (1,2-diacyl-sn-glycerol 3-phosphate) by esterifying an acyl-group to the sn-2 position of the glycerol backbone. Next, magnesium-dependent phosphatidate phosphatase catalyzes the conversion of phosphatidic acid into diacylglycerol. Last, the enzyme diacylglycerol O-acyltransferase synthesizes triacylglycerol from diacylglycerol and a fatty acyl-CoA.